# Cardiolipin Biosynthesis CL(13:0/13:0/17:0/i-19:0) (SMP0225142, PW226836)

Organism: Homo sapiens
Category: Metabolite Pathway / Metabolic

## Description
Cardiolipin (CL) is an important component of the inner mitochondrial membrane where it constitutes about 20% of the total lipid composition. It is essential for the optimal function of numerous enzymes that are involved in mitochondrial energy metabolism (Wikipedia). Cardiolipin biosynthesis occurs mainly in the mitochondria, but there also exists an alternative synthesis route for CDP-diacylglycerol that takes place in the endoplasmic reticulum. This second route may supplement this pathway. All membrane-localized enzymes are coloured dark green in the image. First, dihydroxyacetone phosphate (or glycerone phosphate) from glycolysis is used by the cytosolic enzyme glycerol-3-phosphate dehydrogenase [NAD(+)] to synthesize sn-glycerol 3-phosphate. Second, the mitochondrial outer membrane enzyme glycerol-3-phosphate acyltransferase esterifies an acyl-group to the sn-1 position of sn-glycerol 3-phosphate to form 1-acyl-sn-glycerol 3-phosphate (lysophosphatidic acid or LPA). Third, the enzyme 1-acyl-sn-glycerol-3-phosphate acyltransferase converts LPA into phosphatidic acid (PA or 1,2-diacyl-sn-glycerol 3-phosphate) by esterifying an acyl-group to the sn-2 position of the glycerol backbone. PA is then transferred to the inner mitochondrial membrane to continue cardiolipin synthesis. Fourth, magnesium-dependent phosphatidate cytidylyltransferase catalyzes the conversion of PA into CDP-diacylglycerol. Fifth, CDP-diacylglycerol--glycerol-3-phosphate 3-phosphatidyltransferase synthesizes phosphatidylglycerophosphate (PGP). Sixth, phosphatidylglycerophosphatase and protein-tyrosine phosphatase dephosphorylates PGP to form phosphatidylglycerol (PG). Last, cardiolipin synthase catalyzes the synthesis of cardiolipin by transferring a phosphatidyl group from a second CDP-diacylglycerol to PG. It requires a divalent metal cation cofactor.

## References
PMID 16678169, PMID 21173190, PMID 22409430, PMID 18238778, PMID 24549054, PMID 7772607, PMID 14702039, PMID 17974005